De Novo Triacylglycerol Biosynthesis TG(21:0/19:0/17:0) (SMP0026442, PW027317)

Organism: Homo sapiens
Category: Metabolite Pathway / Metabolic

Summary
A triglyceride (TG, triacylglycerol, TAG, or triacylglyceride) is an ester derived from glycerol and three fatty acids. Triglycerides are the main constituents of body fat in humans and other animals, as well as vegetable fat. They are also present in the blood to enable the bidirectional transference of adipose fat and blood glucose from the liver, and are a major component of human skin oils. (Wikipedia) De novo biosynthesis of triglycerides is also known as the phosphatidic acid pathway, and it is mainly associated with the liver and adipose tissue. All membrane-localized enzymes are coloured dark green in the image. First, dihydroxyacetone phosphate (or glycerone phosphate) from glycolysis is used by the cytosolic enzyme glycerol-3-phosphate dehydrogenase [NAD(+)] to synthesize sn-glycerol 3-phosphate. Second, the mitochondrial outer membrane enzyme glycerol-3-phosphate acyltransferase esterifies an acyl-group to the sn-1 position of sn-glycerol 3-phosphate to form 1-acyl-sn-glycerol 3-phosphate (lysophosphatidic acid or LPA). The next three steps are localized to the endoplasmic reticulum membrane. The enzyme 1-acyl-sn-glycerol-3-phosphate acyltransferase converts LPA into phosphatidic acid (1,2-diacyl-sn-glycerol 3-phosphate) by esterifying an acyl-group to the sn-2 position of the glycerol backbone. Next, magnesium-dependent phosphatidate phosphatase catalyzes the conversion of phosphatidic acid into diacylglycerol. Last, the enzyme diacylglycerol O-acyltransferase synthesizes triacylglycerol from diacylglycerol and a fatty acyl-CoA.

Proteins
Glycerol-3-phosphate acyltransferase 1, mitochondrial (GPAM, Q9HCL2); Glycerol-3-phosphate dehydrogenase [NAD(+)], cytoplasmic (GPD1, P21695); 1-acyl-sn-glycerol-3-phosphate acyltransferase alpha (AGPAT1, Q99943); Diacylglycerol O-acyltransferase 1 (DGAT1, O75907); Phosphatidate phosphatase LPIN1 (LPIN1, Q14693)

Metabolites
Coenzyme A; DG(21:0/19:0/0:0); Dihydroxyacetone phosphate; Glycerol 3-phosphate; Heneicosanoyl-CoA; Heptadecanoyl-CoA; Hydrogen Ion; LPA(21:0/0:0); NAD; NADH; Nonadecanoyl-CoA; PA(21:0/19:0); Phosphate; TG(21:0/19:0/17:0); Water

Reactions and transport
1. NADH + Dihydroxyacetone phosphate + Hydrogen Ion => NAD + Glycerol 3-phosphate; enzyme: Glycerol-3-phosphate dehydrogenase [NAD(+)], cytoplasmic (GPD1)
2. Heneicosanoyl-CoA + Glycerol 3-phosphate => Coenzyme A + LPA(21:0/0:0); enzyme: Glycerol-3-phosphate acyltransferase 1, mitochondrial (GPAM)
3. Nonadecanoyl-CoA + LPA(21:0/0:0) => Coenzyme A + PA(21:0/19:0); enzyme: 1-acyl-sn-glycerol-3-phosphate acyltransferase alpha (AGPAT1)
4. Water + PA(21:0/19:0) => DG(21:0/19:0/0:0) + Phosphate; enzyme: Phosphatidate phosphatase LPIN1 (LPIN1)
5. Heptadecanoyl-CoA + DG(21:0/19:0/0:0) => Coenzyme A + TG(21:0/19:0/17:0); enzyme: Diacylglycerol O-acyltransferase 1 (DGAT1)

Linked pathways
Glycolysis via Dihydroxyacetone phosphate

References
PMID 18238778, PMID 21873652, PMID 16214399, PMID 8944226, PMID 24549054, PMID 7772607, PMID 14702039, PMID 17974005